AGORA2 Bacillus cereus BMG1 7: Glyoxylate and dicarboxylate metabolism
Organism: Bacillus cereus BMG1 7
13 reactions and 25 genes.

reaction | equation | compartment | EC | gene rule | PMID
2-Hydroxy-3-oxoadipate glyoxylate-lyase (carboxylating) | 2-Hydroxy-3-oxoadipate + Carbon dioxide <-> 2-Oxoglutarate + glyoxylate + proton | cytosol | - | IES_RS01865 or WP_001059214.1 | -
glu-L[c]:ferredoxin oxidoreductase (transaminating) | Oxidized ferredoxin + 2 L-glutamate <-> 2-Oxoglutarate + Reduced ferredoxin + L-glutamine | cytosol | 1.4.7.1 | 1053196.3.1598_5.peg | -
Glyoxylate Oxidase | glyoxylate + Water + Nicotinamide adenine dinucleotide -> 2 proton + Nicotinamide adenine dinucleotide - reduced + oxalate(2-) | cytosol | - | WP_000716458.1 or IES_RS08565 or IES_RS19295 or WP_000028382.1 | -
Glyoxylate:NADP+ oxidoreductase (CoA-oxalylating) | Coenzyme A + glyoxylate + Nicotinamide adenine dinucleotide phosphate <-> Nicotinamide adenine dinucleotide phosphate - reduced + oxalyl-CoA | cytosol | - | WP_000840675.1 or WP_001079788.1 | -
Glyoxylate synthase, reversible | Coenzyme A + proton + L-malate <-> Acetyl-CoA + glyoxylate + Water | cytosol | 2.3.3.9 | 1053196.3.4298_44.peg | -
Glycolate dehydrogenase (NAD) | glyoxylate + proton + Nicotinamide adenine dinucleotide - reduced -> glycolate + Nicotinamide adenine dinucleotide | cytosol | 1.1.1.26 | ((IES_RS01605 or IES_RS18635) and (IES_RS18635 or IES_RS01605)) or (IES_RS01605 or IES_RS18635) | -
Glycolate oxidase | glycolate + O2 -> glyoxylate + Hydrogen peroxide | cytosol | 1.1.3.15 | WP_000209617.1 or (IES_RS19240 and unknown gene) | -
Glycolate Dehydrogenase (NADP) | glyoxylate + proton + Nicotinamide adenine dinucleotide phosphate - reduced -> glycolate + Nicotinamide adenine dinucleotide phosphate | cytosol | 1.1.1.79 | (IES_RS01605 or IES_RS18635) and (IES_RS18635 or IES_RS01605) | -
(R)-3-Hydroxybutanoyl-CoA:NADP+ oxidoreductase | (R)-3-hydroxybutanoyl-CoA(4-) + Nicotinamide adenine dinucleotide phosphate <-> Acetoacetyl-CoA + proton + Nicotinamide adenine dinucleotide phosphate - reduced | cytosol | - | (IES_RS19140 or WP_000250407.1) or (WP_000250407.1 or IES_RS19140) | -
Formate Dehydrogenase | Formate + Nicotinamide adenine dinucleotide -> Carbon dioxide + Nicotinamide adenine dinucleotide - reduced | cytosol | 1.2.1.2 | (IES_RS11220 or IES_RS08470) or (IES_RS11225 or IES_RS08485) | -
Phosphoglycolate Phosphatase | 2-phosphonatoglycolate(3-) + Water -> glycolate + hydrogenphosphate | cytosol | 3.1.3.18 | WP_021727699.1 or IES_RS02295 or WP_001024220.1 or IES_RS22550 | -
tartronate semialdehyde reductase irreversible | 2-Hydroxy-3-oxopropanoate + proton + Nicotinamide adenine dinucleotide - reduced -> D-glycerate + Nicotinamide adenine dinucleotide | cytosol | - | IES_RS06030 or IES_RS06030 | -
tartronate semialdehyde reductase, NADP | 2-Hydroxy-3-oxopropanoate + proton + Nicotinamide adenine dinucleotide phosphate - reduced <-> D-glycerate + Nicotinamide adenine dinucleotide phosphate | cytosol | 1.1.1.60 | IES_RS06030 or IES_RS06030 | -

Genes: IES_RS01865, WP_001059214.1, IES_RS19140, WP_000250407.1, IES_RS11220, IES_RS08470, IES_RS11225, IES_RS08485, 1053196.3.1598_5.peg, WP_000716458.1, IES_RS08565, IES_RS19295, WP_000028382.1, WP_000840675.1, WP_001079788.1, 1053196.3.4298_44.peg, IES_RS01605, IES_RS18635, WP_000209617.1, IES_RS19240, WP_021727699.1, IES_RS02295, WP_001024220.1, IES_RS22550, IES_RS06030